Path2Models BMID000000141517: Inositol phosphate metabolism
Organism: Francisella tularensis subsp. novicida (strain U112)
6 reactions and 5 genes.
The model assigns no subsystems; reactions are grouped by the KEGG pathway of their KEGG reaction, so a group may be only a fragment of its pathway. Arrows are two-way because the pipeline did not curate directions.

- glycerone phosphate <=> D-glyceraldehyde 3-phosphate in the intracellular. D-glyceraldehyde-3-phosphate aldose-ketose-isomerase (EC 5.3.1.1), encoded by FTN_1631 or MetaCyc_GC4M_1630_MONOMER. KEGG R01015.
- H2O + 1D-myo-inositol 4-phosphate(2-) <=> myo-inositol + phosphate in the intracellular. 1D-myo-Inositol 4-phosphate phosphohydrolase (EC 3.1.3.25), encoded by FTN_1346. KEGG R01186.
- H2O + 1D-myo-inositol 3-phosphate(2-) <=> myo-inositol + phosphate in the intracellular. 1D-myo-Inositol 3-phosphate phosphohydrolase (EC 3.1.3.25), encoded by FTN_1346 or MetaCyc_GC4M_1345_MONOMER. KEGG R01187.
- H2O + 1D-myo-inositol 1-phosphate(2-) <=> myo-inositol + phosphate in the intracellular. 1D-myo-Inositol 1-phosphate phosphohydrolase (EC 3.1.3.25), encoded by FTN_1346 or MetaCyc_GC4M_1345_MONOMER. KEGG R01185.
- H2O + a 1-phosphatidyl-1D-myo-inositol <=> 1,2-diacyl-sn-glycerol + 1D-myo-inositol 1-phosphate(2-) in the intracellular. 1-Phosphatidyl-D-myo-inositol inositolphosphohydrolase (EC 3.1.4.3, 4.6.1.13), encoded by FTN_0090. KEGG R03332.
- beta-D-glucose 6-phosphate(2-) <=> 1D-myo-inositol 3-phosphate(2-) in the intracellular. 1D-myo-inositol-3-phosphate lyase (isomerizing) (EC 5.5.1.4), no gene assigned. KEGG R07324.

Genes: FTN_1631, MetaCyc_GC4M_1630_MONOMER, FTN_1346, MetaCyc_GC4M_1345_MONOMER, FTN_0090